One subsystem of . (ModelSEED/MicrobiomeNotebooks), a genome-scale metabolic model of Hominimerdicola alba: 3 reactions and 3 genes.
The model file names no subsystems; reactions are grouped by the subsystem or pathway that their identifiers have in BiGG, VMH, KEGG or MetaCyc, so a group may be only a fragment of its pathway.

- ATP + L-Alanine + UDP-MurNAc → ADP + Phosphate + H+ + UDP-N-acetylmuramoyl-L-alanine in the cytosol. UDP-N-acetylmuramate:L-alanine ligase (ADP-forming) (EC 6.3.2.8), encoded by OOIBGL_03495.
- ATP + D-Glutamate + UDP-N-acetylmuramoyl-L-alanine → ADP + Phosphate + H+ + UDP-N-acetylmuramoyl-L-alanyl-D-glutamate in the cytosol. UDP-N-acetylmuramoyl-L-alanine:D-glutamate ligase(ADP-forming) (EC 6.3.2.9), encoded by OOIBGL_07125.
- L-Glutamate ⇌ D-Glutamate in the cytosol. glutamate racemase (EC 5.1.1.3), encoded by OOIBGL_06925.

Subsystem: D-Glutamine and D-glutamate metabolism